One subsystem of 795 (SBRG/Pseudomonas_putida_GEMs), a genome-scale metabolic model of an organism or community that the file does not name: 10 reactions and 9 genes.
The model file names no subsystems; reactions are grouped by the subsystem or pathway that their identifiers have in BiGG, VMH, KEGG or MetaCyc, so a group may be only a fragment of its pathway.

- H+ + 2 NADPH + 2 4 6 Trinitrotoluene => 4 Hydroxylamino 2 6 dinitrotoluene + H2O + 2 NADP+ in the cytosol. TNT nitroreductase 4 Hydroxylamino 2 6 dinitrotoluene, encoded by PP_1254 or PP_0920 or PP_1478 or PP_3173.
- 4 Hydroxylamino 2 6 dinitrotoluene + 2 4 6 trinitrotoluene Meisenheimer dihydride complex => N N bis 3 5 dinitrotolyl amine + H2O + Nitrite in the cytosol. 2 4 6 dinitrotoluene meisenheimer dihydrideTNT derived hydroxylamines condensation, encoded by PP_s0001.
- N N bis 3 5 dinitrotolyl amine [cytosol] + H+ [compartment p] => N N bis 3 5 dinitrotolyl amine [extracellular space] + H+ [cytosol]. N N bis 3 5 dinitrotolyl amine extrusion pump, encoded by PP_3425 and PP_3426 and PP_3427.
- H+ + 2 NADH + 2 4 6 Trinitrotoluene => 4 Hydroxylamino 2 6 dinitrotoluene + H2O + 2 NAD+ in the cytosol. TNT nitroreductase 4 Hydroxylamino 2 6 dinitrotoluene, encoded by nfnB.
- H+ + 2 NADPH + 2 4 6 Trinitrotoluene => 2 Hydroxylamino 4 6 dinitrotoluene + H2O + 2 NADP+ in the cytosol. TNT nitroreductase 2 Hydroxylamino 4 6 dinitrotoluene, encoded by PP_1254 or PP_0920 or PP_1478 or PP_3173.
- 2 Hydroxylamino 4 6 dinitrotoluene + 2 4 6 trinitrotoluene Meisenheimer dihydride complex => N 2 methyl 3 5 dinitrophenyl 4 methyl 3 5 dinitroaniline + H2O + Nitrite in the cytosol. 2 4 6 dinitrotoluene meisenheimer dihydrideTNT derived hydroxylamines condensation, encoded by PP_s0001.
- N 2 methyl 3 5 dinitrophenyl 4 methyl 3 5 dinitroaniline [cytosol] + H+ [compartment p] => N 2 methyl 3 5 dinitrophenyl 4 methyl 3 5 dinitroaniline [extracellular space] + H+ [cytosol]. N 2 methyl 3 5 dinitrophenyl 4 methyl 3 5 dinitroaniline extrusion pump, encoded by PP_3425 and PP_3426 and PP_3427.
- H+ + NADPH + 2 2 4 6 Trinitrotoluene => NADP+ + 2 2 4 6 Trinitrotoluene Meisenheimer monohydride complex in the cytosol. TNT nitroreductase Meisenheimer monohydride complex forming, encoded by PP_0920.
- H+ + NADPH + 2 2 4 6 Trinitrotoluene Meisenheimer monohydride complex => NADP+ + 2 2 4 6 trinitrotoluene Meisenheimer dihydride complex in the cytosol. TNT nitroreductase Meisenheimer dihydride complex forming, encoded by PP_0920.
- H+ [compartment p] + 2 4 6 Trinitrotoluene [cytosol] => H+ [cytosol] + 2 4 6 Trinitrotoluene [extracellular space]. 2 4 6 trinitrotoluene extrusion pump, encoded by PP_3425 and PP_3426 and PP_3427.

Subsystem: Xenobiotic tolerance